AGORA2 Bacillus cereus BAG4X2 1: Glycerophospholipid metabolism (part 1 of 2)
Organism: Bacillus cereus BAG4X2 1
203 reactions and 85 genes.

reaction | equation | compartment | EC | gene rule | PMID
14-methyl-hexa-decanoyl-ACP[acyl-carrier-protein] transferase | 14-methyl-hexa-decanoyl-ACP + Coenzyme A <=> acyl carrier protein + fa12coa,Anteiso-C17:0 CoA Anteisoheptadecanoyl-CoA | cytosol | 2.3.1.180 | IEA_RS08820 or WP_000515916.1 | -
2-methylbutanoyl-CoA[acyl-carrier-protein] transferase | 2-methylbutanoyl-CoA(4-) + acyl carrier protein <=> 2-methylbutanoyl-ACP,2-methylbutyryl-ACP + Coenzyme A | cytosol | 2.3.1.180 | WP_000515916.1 or IEA_RS08820 | -
12-methyl-tetra-decanoyl-ACP[acyl-carrier-protein] transferase | 12-methyl-tetra-decanoyl-ACP + Coenzyme A <=> acyl carrier protein + fa4coa,Anteiso-C15:0 CoA Anteisopentadecanoyl-CoA | cytosol | 2.3.1.180 | WP_000515916.1 or IEA_RS08820 | -
2-methylpropionyl-CoA[acyl-carrier-protein] transferase | acyl carrier protein + isobutyryl-CoA(4-) <=> 2-methylpropionyl-ACP,isobutyryl-ACP + Coenzyme A | cytosol | 2.3.1.180 | IEA_RS08820 or WP_000515916.1 | -
14-methyl-pentadecanoyl-ACP[acyl-carrier-protein] transferase | 14-methyl-pentadecanoyl-ACP + Coenzyme A <=> acyl carrier protein + fa6coa,Iso-C16:0 CoA Isohexadecanoyl-CoA | cytosol | 2.3.1.180 | WP_000515916.1 or IEA_RS08820 | -
15-methyl-hexa-decanoyl-ACP[acyl-carrier-protein] transferase | 15-methyl-hexa-decanoyl-ACP + Coenzyme A <=> acyl carrier protein + fa11coa, Iso-C17:0 CoA Isoheptadecanoyl-CoA | cytosol | 2.3.1.180 | WP_000515916.1 or IEA_RS08820 | -
13-methyl-tetra-decanoyl-ACP[acyl-carrier-protein] transferase | 13-methyl-tetra-decanoyl-ACP + Coenzyme A <=> acyl carrier protein + fa3coa,Iso-C15:0 CoA Isopentadecanoyl-CoA | cytosol | 2.3.1.180 | IEA_RS08820 or WP_000515916.1 | -
12-methyl-tridecanoyl-ACP[acyl-carrier-protein] transferase | 12-methyl-tridecanoyl-ACP + Coenzyme A <=> acyl carrier protein + fa1coa,Iso-C14:0 CoA Isotetradecanoyl-CoA | cytosol | 2.3.1.180 | WP_000515916.1 or IEA_RS08820 | -
3-methylbutanoyl-CoA[acyl-carrier-protein] transferase | acyl carrier protein + Isovaleryl-CoA <=> 3-methylbutanoyl-ACP,isovaleryl-ACP + Coenzyme A | cytosol | 2.3.1.180 | WP_000515916.1 or IEA_RS08820 | -
hexadecanoyl-ACP[acyl-carrier-protein] transferase | Coenzyme A + Palmitoyl-ACP (n-C16:0ACP) <=> acyl carrier protein + Palmitoyl-CoA (n-C16:0CoA) | cytosol | 2.3.1.180 | WP_000515916.1 or IEA_RS08820 | -
stearyl-ACP[acyl-carrier-protein] transferase | Coenzyme A + Octadecanoyl-ACP (n-C18:0ACP) <=> acyl carrier protein + Stearoyl-CoA (n-C18:0CoA) | cytosol | 2.3.1.180 | IEA_RS08820 or WP_000515916.1 | -
tetradecanoyl-ACP[acyl-carrier-protein] transferase | Coenzyme A + Myristoyl-ACP (n-C14:0ACP) <=> acyl carrier protein + Tetradecanoyl-CoA (n-C14:0CoA) | cytosol | 2.3.1.180 | IEA_RS08820 or WP_000515916.1 | -
myristoyl-1-acylglycerol-3-phosphate O-acyltransferase | 1-tetradecanoyl-sn-glycerol 3-phosphate + Tetradecanoyl-CoA (n-C14:0CoA) => Coenzyme A + 1,2-ditetradecanoyl-sn-glycerol 3-phosphate | cytosol | 2.3.1.51 | IEA_RS16580 or WP_000616571.1 or IEA_RS23680 or WP_000277795.1 | -
CDP-diacylglycerol synthetase (n-C14:0) | CTP + proton + 1,2-ditetradecanoyl-sn-glycerol 3-phosphate => CDP-1,2-ditetradecanoylglycerol + Diphosphate | cytosol | 2.7.7.41 | WP_000813595.1 or IEA_RS08970 | -
Phosphatidylglycerol synthase (n-C14:0) | CDP-1,2-ditetradecanoylglycerol + Glycerol 3-phosphate => CMP + proton + Phosphatidylglycerophosphate (ditetradecanoyl, n-C14:0) | cytosol | 2.7.8.5 | IEA_RS09165 or WP_001052980.1 | -
phosphatidylglycerol phosphate phosphatase (n-C14:0) | Water + Phosphatidylglycerophosphate (ditetradecanoyl, n-C14:0) => Phosphatidylglycerol (ditetradecanoyl, n-C14:0) + hydrogenphosphate | cytosol | 3.1.3.27 | WP_000665097.1 or (IEA_RS04265 or IEA_RS20855 or IEA_RS16255) | -
myristoyl-cardiolipin synthase | 2 Phosphatidylglycerol (ditetradecanoyl, n-C14:0) <=> cardiolipin (tetratetradecanoyl, n-C14:0) + Glycerol | cytosol | 2.7.8.- | IEA_RS21340 or IEA_RS01465 or IEA_RS18640 or WP_000591925.1 or IEA_RS17405 or IEA_RS25585 | -
palmitoyl-cardiolipin synthase | 2 Phosphatidylglycerol (dihexadecanoyl, n-C16:0) <=> cardiolipin (tetrahexadecanoyl, n-C16:0) + Glycerol | cytosol | 2.7.8.- | IEA_RS01465 or IEA_RS21340 or IEA_RS18640 or WP_000591925.1 or IEA_RS25585 or IEA_RS17405 | -
stearoyl-cardiolipin synthase | 2 Phosphatidylglycerol (dioctadecanoyl, n-C18:0) <=> cardiolipin (tetraoctadecanoyl, n-C18:0) + Glycerol | cytosol | 2.7.8.- | IEA_RS17405 or WP_000591925.1 or IEA_RS25585 or IEA_RS21340 or IEA_RS01465 or IEA_RS18640 | -
anteisopentadecanoyl-cardiolipin synthase | 2 Phosphatidylglycerol (12-methyl-tetradecanoyl, anteiso-C15) <=> cardiolipin (12-methyl-tetradecanoyl, anteiso-C15) + Glycerol | cytosol | 2.7.8.- | IEA_RS01465 or IEA_RS21340 or IEA_RS18640 or WP_000591925.1 or IEA_RS17405 or IEA_RS25585 | -
anteisoheptadecanoyl-cardiolipin synthase | 2 Phosphatidylglycerol (14-methyl-hexadecanoyl, anteiso-C17) <=> cardiolipin (14-methyl-hexadecanoyl, anteiso-C17) + Glycerol | cytosol | 2.7.8.- | IEA_RS17405 or WP_000591925.1 or IEA_RS25585 or IEA_RS21340 or IEA_RS01465 or IEA_RS18640 | -
isotetradecanoyl-cardiolipin synthase | 2 Phosphatidylglycerol (12-methyltridecanoyl, iso-C14) <=> cardiolipin (12-methyl-tridecanoyl, iso-C14) + Glycerol | cytosol | 2.7.8.- | IEA_RS01465 or IEA_RS21340 or IEA_RS18640 or IEA_RS17405 or WP_000591925.1 or IEA_RS25585 | -
isopentadecanoyl-cardiolipin synthase | 2 Phosphatidylglycerol (13-methyltetradecanoyl, iso-C15) <=> cardiolipin (13-methyl-tetradecanoyl, iso-C15) + Glycerol | cytosol | 2.7.8.- | IEA_RS17405 or WP_000591925.1 or IEA_RS25585 or IEA_RS18640 or IEA_RS21340 or IEA_RS01465 | -
isohexadecanoyl-cardiolipin synthase | 2 Phosphatidylglycerol (14-methylpentadecanoyl, iso-C16) <=> cardiolipin (14-methyl-pentadecanoyl, iso-C16) + Glycerol | cytosol | 2.7.8.- | IEA_RS25585 or WP_000591925.1 or IEA_RS17405 or IEA_RS01465 or IEA_RS21340 or IEA_RS18640 | -
isoheptadecanoyl-cardiolipin synthase | 2 Phosphatidylglycerol (15-methyl-hexadecanoyl, iso-C17) <=> cardiolipin (15-methyl-hexadecanoyl, iso-C17) + Glycerol | cytosol | 2.7.8.- | IEA_RS21340 or IEA_RS01465 or IEA_RS18640 or IEA_RS25585 or WP_000591925.1 or IEA_RS17405 | -
Glycerol Kinase | ATP + Glycerol => ADP + Glycerol 3-phosphate + proton | cytosol | 2.7.1.30 | WP_000759975.1 or IEA_RS22005 | -
glycerol-3-phosphate acyltransferase (C12:0) | Dodecanoyl-ACP (n-C12:0ACP) + Glycerol 3-phosphate => 1-acyl-sn-glycerol 3-phosphate(2-) + acyl carrier protein | cytosol | 2.3.1.15 | (WP_000610842.1 or WP_000258971.1) or (IEA_RS10200 and IEA_RS08815) | -
1-tetradecanoyl-sn-glycerol 3-phosphate O-acyltransferase (n-C12:0) | 1-acyl-sn-glycerol 3-phosphate(2-) + Dodecanoyl-ACP (n-C12:0ACP) => acyl carrier protein + 1,2-didodecanoyl-sn-glycerol 3-phosphate | cytosol | 2.3.1.51 | IEA_RS23680 or WP_000616571.1 or IEA_RS16580 or WP_000277795.1 | -
CDP-diacylglycerol synthetase (n-C12:0) | CTP + proton + 1,2-didodecanoyl-sn-glycerol 3-phosphate => CDP-1,2-didodecanoylglycerol + Diphosphate | cytosol | 2.7.7.41 | WP_000813595.1 or IEA_RS08970 | -
Phosphatidylglycerol synthase (n-C12:0) | CDP-1,2-didodecanoylglycerol + Glycerol 3-phosphate => CMP + proton + Phosphatidylglycerophosphate (didodecanoyl, n-C12:0) | cytosol | 2.7.8.5 | IEA_RS09165 or WP_001052980.1 | -
phosphatidylglycerol phosphate phosphatase (n-C14:0) | Water + Phosphatidylglycerophosphate (didodecanoyl, n-C12:0) => Phosphatidylglycerol (didodecanoyl, n-C12:0) + hydrogenphosphate | cytosol | 3.1.3.27 | WP_000665097.1 or (IEA_RS20855 or IEA_RS04265 or IEA_RS16255) | -
Phosphatidylserine syntase (n-C12:0) | CDP-1,2-didodecanoylglycerol + L-serine => CMP + proton + phosphatidylserine (didodecanoyl, n-C12:0) | cytosol | 2.7.8.8 | WP_002047420.1 or IEA_RS20190 or IEA_RS22300 or WP_000285424.1 | -
Phosphatidylserine decarboxylase (n-C12:0) | proton + phosphatidylserine (didodecanoyl, n-C12:0) => Carbon dioxide + phosphatidylethanolamine (didodecanoyl, n-C12:0) | cytosol | 4.1.1.65 | WP_001254986.1 or IEA_RS06300 | -
Lysophospholipase L1 (2-acylglycerophosphotidate, n-C12:0) | 1-acyl-sn-glycerol 3-phosphate(2-) + Water => laurate + Glycerol 3-phosphate + proton | cytosol | 3.1.1.5 | IEA_RS18380 or IEA_RS04275 | -
glycerol-3-phosphate acyltransferase (C14:0) | Glycerol 3-phosphate + Myristoyl-ACP (n-C14:0ACP) => 1-tetradecanoyl-sn-glycerol 3-phosphate + acyl carrier protein | cytosol | 2.3.1.15 | (WP_000258971.1 or WP_000610842.1) or (IEA_RS10200 and IEA_RS08815) | -
1-tetradecanoyl-sn-glycerol 3-phosphate O-acyltransferase (n-C14:0) | 1-tetradecanoyl-sn-glycerol 3-phosphate + Myristoyl-ACP (n-C14:0ACP) => acyl carrier protein + 1,2-ditetradecanoyl-sn-glycerol 3-phosphate | cytosol | 2.3.1.51 | WP_000277795.1 or IEA_RS16580 or WP_000616571.1 or IEA_RS23680 | -
Lysophospholipase L1 (2-acylglycerophosphotidate, n-C14:0) | 1-tetradecanoyl-sn-glycerol 3-phosphate + Water => Glycerol 3-phosphate + proton + tetradecanoate (n-C14:0) | cytosol | 3.1.1.5 | IEA_RS04275 or IEA_RS18380 | -
glycerol-3-phosphate acyltransferase (C14:1) | Glycerol 3-phosphate + cis-tetradec-7-enoyl-[acyl-carrier protein] (n-C14:1) => 1-tetradec-7-enoyl-sn-glycerol 3-phosphate + acyl carrier protein | cytosol | 2.3.1.15 | (WP_000258971.1 or WP_000610842.1) or (IEA_RS08815 and IEA_RS10200) | -
1-tetradec-7-enoyl-sn-glycerol 3-phosphate O-acyltransferase (n-C14:1) | 1-tetradec-7-enoyl-sn-glycerol 3-phosphate + cis-tetradec-7-enoyl-[acyl-carrier protein] (n-C14:1) => acyl carrier protein + 1,2-ditetradec-7-enoyl-sn-glycerol 3-phosphate | cytosol | 2.3.1.51 | WP_000616571.1 or IEA_RS23680 or IEA_RS16580 or WP_000277795.1 | -
CDP-diacylglycerol synthetase (n-C14:1) | CTP + proton + 1,2-ditetradec-7-enoyl-sn-glycerol 3-phosphate => CDP-1,2-ditetradec-7-enoylglycerol + Diphosphate | cytosol | 2.7.7.41 | IEA_RS08970 or WP_000813595.1 | -
Phosphatidylglycerol synthase (n-C14:1) | CDP-1,2-ditetradec-7-enoylglycerol + Glycerol 3-phosphate => CMP + proton + Phosphatidylglycerophosphate (ditetradec-7-enoyl, n-C14:1) | cytosol | 2.7.8.5 | WP_001052980.1 or IEA_RS09165 | -
phosphatidylglycerol phosphate phosphatase (n-C14:1) | Water + Phosphatidylglycerophosphate (ditetradec-7-enoyl, n-C14:1) => Phosphatidylglycerol (ditetradec-7-enoyl, n-C14:1) + hydrogenphosphate | cytosol | 3.1.3.27 | WP_000665097.1 or (IEA_RS16255 or IEA_RS04265 or IEA_RS20855) | -
Phosphatidylserine syntase (n-C14:1) | CDP-1,2-ditetradec-7-enoylglycerol + L-serine => CMP + proton + phosphatidylserine (ditetradec-7-enoyl, n-C14:1) | cytosol | 2.7.8.8 | WP_000285424.1 or WP_002047420.1 or IEA_RS20190 or IEA_RS22300 | -
Phosphatidylserine decarboxylase (n-C14:1) | proton + phosphatidylserine (ditetradec-7-enoyl, n-C14:1) => Carbon dioxide + phosphatidylethanolamine (ditetradec-7-enoyl, n-C14:1) | cytosol | 4.1.1.65 | IEA_RS06300 or WP_001254986.1 | -
Lysophospholipase L1 (2-acylglycerophosphotidate, n-C14:1) | 1-tetradec-7-enoyl-sn-glycerol 3-phosphate + Water => Glycerol 3-phosphate + proton + tetradecenoate (n-C14:1) | cytosol | 3.1.1.5 | IEA_RS18380 or IEA_RS04275 | -
glycerol-3-phosphate acyltransferase (C16:0) | Glycerol 3-phosphate + Palmitoyl-ACP (n-C16:0ACP) => 1-hexadecanoyl-sn-glycerol 3-phosphate + acyl carrier protein | cytosol | 2.3.1.15 | (WP_000610842.1 or WP_000258971.1) or (IEA_RS10200 and IEA_RS08815) | -
palmitoyl-1-acylglycerol-3-phosphate O-acyltransferase | 1-hexadecanoyl-sn-glycerol 3-phosphate + Palmitoyl-CoA (n-C16:0CoA) => Coenzyme A + 1,2-dihexadecanoyl-sn-glycerol 3-phosphate | cytosol | 2.3.1.51 | IEA_RS23680 or WP_000616571.1 or IEA_RS16580 or WP_000277795.1 | -
CDP-diacylglycerol synthetase (n-C16:0) | CTP + proton + 1,2-dihexadecanoyl-sn-glycerol 3-phosphate => CDP-1,2-dihexadecanoylglycerol + Diphosphate | cytosol | 2.7.7.41 | IEA_RS08970 or WP_000813595.1 | -
Phosphatidylglycerol synthase (n-C16:0) | CDP-1,2-dihexadecanoylglycerol + Glycerol 3-phosphate => CMP + proton + Phosphatidylglycerophosphate (dihexadecanoyl, n-C16:0) | cytosol | 2.7.8.5 | WP_001052980.1 or IEA_RS09165 | -
phosphatidylglycerol phosphate phosphatase (n-C16:0) | Water + Phosphatidylglycerophosphate (dihexadecanoyl, n-C16:0) => Phosphatidylglycerol (dihexadecanoyl, n-C16:0) + hydrogenphosphate | cytosol | 3.1.3.27 | WP_000665097.1 or (IEA_RS04265 or IEA_RS20855 or IEA_RS16255) | -
Phosphatidylserine syntase (n-C16:0) | CDP-1,2-dihexadecanoylglycerol + L-serine => CMP + proton + phosphatidylserine (dihexadecanoyl, n-C16:0) | cytosol | 2.7.8.8 | WP_002047420.1 or IEA_RS20190 or IEA_RS22300 or WP_000285424.1 | -
Phosphatidylserine decarboxylase (n-C16:0) | proton + phosphatidylserine (dihexadecanoyl, n-C16:0) => Carbon dioxide + phosphatidylethanolamine (dihexadecanoyl, n-C16:0) | cytosol | 4.1.1.65 | WP_001254986.1 or IEA_RS06300 | -
1-hexadecanoyl-sn-glycerol 3-phosphate O-acyltransferase (n-C16:0) | 1-hexadecanoyl-sn-glycerol 3-phosphate + Palmitoyl-ACP (n-C16:0ACP) => acyl carrier protein + 1,2-dihexadecanoyl-sn-glycerol 3-phosphate | cytosol | 2.3.1.51 | IEA_RS16580 or IEA_RS23680 or WP_000616571.1 or WP_000277795.1 | -
Lysophospholipase L1 (2-acylglycerophosphotidate, n-C16:0) | 1-hexadecanoyl-sn-glycerol 3-phosphate + Water => Glycerol 3-phosphate + proton + Hexadecanoate (n-C16:0) | cytosol | 3.1.1.5 | IEA_RS18380 or IEA_RS04275 | -
glycerol-3-phosphate acyltransferase (C16:1) | Glycerol 3-phosphate + cis-hexadec-9-enoyl-[acyl-carrier protein] (n-C16:1) => 1-hexadec-9-enoyl-sn-glycerol 3-phosphate + acyl carrier protein | cytosol | 2.3.1.15 | (WP_000610842.1 or WP_000258971.1) or (IEA_RS08815 and IEA_RS10200) | -
1-hexadec-7-enoyl-sn-glycerol 3-phosphate O-acyltransferase (n-C16:1) | 1-hexadec-9-enoyl-sn-glycerol 3-phosphate + cis-hexadec-9-enoyl-[acyl-carrier protein] (n-C16:1) => acyl carrier protein + 1,2-dihexadec-9-enoyl-sn-glycerol 3-phosphate | cytosol | 2.3.1.51 | IEA_RS16580 or IEA_RS23680 or WP_000616571.1 or WP_000277795.1 | -
CDP-diacylglycerol synthetase (n-C16:1) | CTP + proton + 1,2-dihexadec-9-enoyl-sn-glycerol 3-phosphate => CDP-1,2-dihexadec-9-enoylglycerol + Diphosphate | cytosol | 2.7.7.41 | WP_000813595.1 or IEA_RS08970 | -
Phosphatidylglycerol synthase (n-C16:1) | CDP-1,2-dihexadec-9-enoylglycerol + Glycerol 3-phosphate => CMP + proton + Phosphatidylglycerophosphate (dihexadec-9-enoyl, n-C16:1) | cytosol | 2.7.8.5 | IEA_RS09165 or WP_001052980.1 | -
phosphatidylglycerol phosphate phosphatase (n-C16:1) | Water + Phosphatidylglycerophosphate (dihexadec-9-enoyl, n-C16:1) => Phosphatidylglycerol (dihexadec-9-enoyl, n-C16:1) + hydrogenphosphate | cytosol | 3.1.3.27 | WP_000665097.1 or (IEA_RS16255 or IEA_RS04265 or IEA_RS20855) | -
Phosphatidylserine syntase (n-C16:1) | CDP-1,2-dihexadec-9-enoylglycerol + L-serine => CMP + proton + phosphatidylserine (dihexadec-9-enoyl, n-C16:1) | cytosol | 2.7.8.8 | IEA_RS22300 or IEA_RS20190 or WP_002047420.1 or WP_000285424.1 | -
Phosphatidylserine decarboxylase (n-C16:1) | proton + phosphatidylserine (dihexadec-9-enoyl, n-C16:1) => Carbon dioxide + phosphatidylethanolamine (dihexadec-9enoyl, n-C16:1) | cytosol | 4.1.1.65 | WP_001254986.1 or IEA_RS06300 | -
Lysophospholipase L1 (2-acylglycerophosphotidate, n-C16:1) | 1-hexadec-9-enoyl-sn-glycerol 3-phosphate + Water => Glycerol 3-phosphate + proton + Hexadecenoate (n-C16:1) | cytosol | 3.1.1.5 | IEA_RS18380 or IEA_RS04275 | -
glycerol-3-phosphate acyltransferase (C18:0) | Glycerol 3-phosphate + Octadecanoyl-ACP (n-C18:0ACP) => 1-octadecanoyl-sn-glycerol 3-phosphate + acyl carrier protein | cytosol | 2.3.1.15 | (WP_000610842.1 or WP_000258971.1) or (IEA_RS10200 and IEA_RS08815) | -
stearoyl-1-acylglycerol-3-phosphate O-acyltransferase | 1-octadecanoyl-sn-glycerol 3-phosphate + Stearoyl-CoA (n-C18:0CoA) => Coenzyme A + 1,2-dioctadecanoyl-sn-glycerol 3-phosphate | cytosol | 2.3.1.51 | WP_000616571.1 or IEA_RS23680 or IEA_RS16580 or WP_000277795.1 | -
CDP-diacylglycerol synthetase (n-C18:0) | CTP + proton + 1,2-dioctadecanoyl-sn-glycerol 3-phosphate => CDP-1,2-dioctadecanoylglycerol + Diphosphate | cytosol | 2.7.7.41 | WP_000813595.1 or IEA_RS08970 | -
Phosphatidylglycerol synthase (n-C18:0) | CDP-1,2-dioctadecanoylglycerol + Glycerol 3-phosphate => CMP + proton + Phosphatidylglycerophosphate (dioctadecanoyl, n-C18:0) | cytosol | 2.7.8.5 | WP_001052980.1 or IEA_RS09165 | -
phosphatidylglycerol phosphate phosphatase (n-C18:0) | Water + Phosphatidylglycerophosphate (dioctadecanoyl, n-C18:0) => Phosphatidylglycerol (dioctadecanoyl, n-C18:0) + hydrogenphosphate | cytosol | 3.1.3.27 | WP_000665097.1 or (IEA_RS16255 or IEA_RS04265 or IEA_RS20855) | -
Phosphatidylserine syntase (n-C18:0) | CDP-1,2-dioctadecanoylglycerol + L-serine => CMP + proton + phosphatidylserine (dioctadecanoyl, n-C18:0) | cytosol | 2.7.8.8 | IEA_RS20190 or WP_002047420.1 or IEA_RS22300 or WP_000285424.1 | -
Phosphatidylserine decarboxylase (n-C18:0) | proton + phosphatidylserine (dioctadecanoyl, n-C18:0) => Carbon dioxide + phosphatidylethanolamine (dioctadecanoyl, n-C18:0) | cytosol | 4.1.1.65 | WP_001254986.1 or IEA_RS06300 | -
Phosphatidate phosphatase (n-C18:0) | Water + 1,2-dioctadecanoyl-sn-glycerol 3-phosphate => 1,2-Diacyl-sn-glycerol (dioctadecanoyl, n-C18:0) + hydrogenphosphate | cytosol | 3.1.3.4 | - | -
diacylglycerol kinase (n-C18:0) | 1,2-Diacyl-sn-glycerol (dioctadecanoyl, n-C18:0) + ATP => ADP + proton + 1,2-dioctadecanoyl-sn-glycerol 3-phosphate | cytosol | 2.7.1.107 | WP_000977668.1 or IEA_RS06480 or WP_000715513.1 or WP_000085758.1 | -
1-octadecanoyl-sn-glycerol 3-phosphate O-acyltransferase (n-C18:0) | 1-octadecanoyl-sn-glycerol 3-phosphate + Octadecanoyl-ACP (n-C18:0ACP) => acyl carrier protein + 1,2-dioctadecanoyl-sn-glycerol 3-phosphate | cytosol | 2.3.1.51 | IEA_RS16580 or IEA_RS23680 or WP_000616571.1 or WP_000277795.1 | -
Lysophospholipase L1 (2-acylglycerophosphotidate, n-C18:0) | 1-octadecanoyl-sn-glycerol 3-phosphate + Water => Glycerol 3-phosphate + proton + octadecanoate (n-C18:0) | cytosol | 3.1.1.5 | IEA_RS04275 or IEA_RS18380 | -
glycerol-3-phosphate acyltransferase (C18:1) | Glycerol 3-phosphate + cis-octadec-11-enoyl-[acyl-carrier protein] (n-C18:1) => 1-octadec-11-enoyl-sn-glycerol 3-phosphate + acyl carrier protein | cytosol | 2.3.1.15 | (WP_000610842.1 or WP_000258971.1) or (IEA_RS08815 and IEA_RS10200) | -
1-octadec-7-enoyl-sn-glycerol 3-phosphate O-acyltransferase (n-C18:1) | 1-octadec-11-enoyl-sn-glycerol 3-phosphate + cis-octadec-11-enoyl-[acyl-carrier protein] (n-C18:1) => acyl carrier protein + 1,2-dioctadec-11-enoyl-sn-glycerol 3-phosphate | cytosol | 2.3.1.51 | WP_000616571.1 or IEA_RS23680 or IEA_RS16580 or WP_000277795.1 | -
CDP-diacylglycerol synthetase (n-C18:1) | CTP + proton + 1,2-dioctadec-11-enoyl-sn-glycerol 3-phosphate => CDP-1,2-dioctadec-11-enoylglycerol + Diphosphate | cytosol | 2.7.7.41 | IEA_RS08970 or WP_000813595.1 | -
Phosphatidylglycerol synthase (n-C18:1) | CDP-1,2-dioctadec-11-enoylglycerol + Glycerol 3-phosphate => CMP + proton + Phosphatidylglycerophosphate (dioctadec-11-enoyl, n-C18:1) | cytosol | 2.7.8.5 | WP_001052980.1 or IEA_RS09165 | -
phosphatidylglycerol phosphate phosphatase (n-C18:1) | Water + Phosphatidylglycerophosphate (dioctadec-11-enoyl, n-C18:1) => Phosphatidylglycerol (dioctadec-11-enoyl, n-C18:1) + hydrogenphosphate | cytosol | 3.1.3.27 | WP_000665097.1 or (IEA_RS04265 or IEA_RS20855 or IEA_RS16255) | -
Phosphatidylserine syntase (n-C18:1) | CDP-1,2-dioctadec-11-enoylglycerol + L-serine => CMP + proton + phosphatidylserine (dioctadec-11-enoyl, n-C18:1) | cytosol | 2.7.8.8 | WP_002047420.1 or IEA_RS20190 or IEA_RS22300 or WP_000285424.1 | -
Phosphatidylserine decarboxylase (n-C18:1) | proton + phosphatidylserine (dioctadec-11-enoyl, n-C18:1) => Carbon dioxide + phosphatidylethanolamine (dioctadec-11-enoyl, n-C18:1) | cytosol | 4.1.1.65 | WP_001254986.1 or IEA_RS06300 | -
Lysophospholipase L1 (2-acylglycerophosphotidate, n-C18:1) | 1-octadec-11-enoyl-sn-glycerol 3-phosphate + Water => Glycerol 3-phosphate + proton + octadecenoate (n-C18:1) | cytosol | 3.1.1.5 | IEA_RS04275 or IEA_RS18380 | -
anteisopentadecanoyl-glycerol-3-phosphate O-acyltransferase | fa4coa,Anteiso-C15:0 CoA Anteisopentadecanoyl-CoA + Glycerol 3-phosphate + proton => 1-anteisopentadecanoyl-sn-glycerol 3-phosphate (12-methyl-tetradecanoyl, anteiso-C15) + Coenzyme A | cytosol | 2.3.1.15 | (WP_000258971.1 or WP_000610842.1) or (IEA_RS08815 and IEA_RS10200) | -
anteisopentadecanoyl-1-acylglycerol-3-phosphate O-acyltransferase | 1-anteisopentadecanoyl-sn-glycerol 3-phosphate (12-methyl-tetradecanoyl, anteiso-C15) + fa4coa,Anteiso-C15:0 CoA Anteisopentadecanoyl-CoA => Coenzyme A + proton + 1,2-dianteisopentadecanoyl-sn-glycerol 3-phosphate (12-methyl-tetradecanoyl, anteiso-C15) | cytosol | 2.3.1.51 | WP_000277795.1 or IEA_RS16580 or WP_000616571.1 or IEA_RS23680 | -
anteisopentadecanoyl-phosphatidate cytidylyltransferase | CTP + proton + 1,2-dianteisopentadecanoyl-sn-glycerol 3-phosphate (12-methyl-tetradecanoyl, anteiso-C15) => CDP-1,2-dianteisopentadecanoylglycerol (12-methyl-tetradecanoyl, anteiso-C15) + Diphosphate | cytosol | 2.7.7.41 | IEA_RS08970 or WP_000813595.1 | -
anteisopentadecanoyl-CDPdiacylglycerolsn-glycerol-3-phosphate 3-phosphatidyltransferase | CDP-1,2-dianteisopentadecanoylglycerol (12-methyl-tetradecanoyl, anteiso-C15) + Glycerol 3-phosphate => CMP + proton + Phosphatidylglycerophosphate (12-methyl-tetradecanoyl, anteiso-C15) | cytosol | 2.7.8.5 | IEA_RS09165 or WP_001052980.1 | -
anteisopentadecanoyl-Phosphatidylglycerophosphate phosphohydrolase | Water + Phosphatidylglycerophosphate (12-methyl-tetradecanoyl, anteiso-C15) => Phosphatidylglycerol (12-methyl-tetradecanoyl, anteiso-C15) + hydrogenphosphate | cytosol | 3.1.3.27 | WP_000665097.1 or (IEA_RS16255 or IEA_RS20855 or IEA_RS04265) | -
anteisopentadecanoyl-CDPdiacylglycerol-serine O-phosphatidyltransferase | CDP-1,2-dianteisopentadecanoylglycerol (12-methyl-tetradecanoyl, anteiso-C15) + L-serine => CMP + proton + Phosphatidylserine (12-methyl-tetradecanoyl, anteiso-C15) | cytosol | 2.7.8.8 | WP_000285424.1 or IEA_RS22300 or WP_002047420.1 or IEA_RS20190 | -
anteisopentadecanoyl-phosphatidylserine decarboxylase | proton + Phosphatidylserine (12-methyl-tetradecanoyl, anteiso-C15) => Carbon dioxide + Phosphatidylethanolamine (12-methyl-tetradecanoyl, anteiso-C15) | cytosol | 4.1.1.65 | IEA_RS06300 or WP_001254986.1 | -
anteisoheptadecanoyl-glycerol-3-phosphate O-acyltransferase | fa12coa,Anteiso-C17:0 CoA Anteisoheptadecanoyl-CoA + Glycerol 3-phosphate => 1-anteisoheptadecanoyl-sn-glycerol 3-phosphate (14-methyl-hexadecanoyl, anteiso-C17) + Coenzyme A | cytosol | 2.3.1.15 | (WP_000610842.1 or WP_000258971.1) or (IEA_RS10200 and IEA_RS08815) | -
anteisoheptadecanoyl-1-acylglycerol-3-phosphate O-acyltransferase | 1-anteisoheptadecanoyl-sn-glycerol 3-phosphate (14-methyl-hexadecanoyl, anteiso-C17) + fa12coa,Anteiso-C17:0 CoA Anteisoheptadecanoyl-CoA => Coenzyme A + 1,2-dianteisoheptadecanoyl-sn-glycerol 3-phosphate (14-methyl-hexadecanoyl, anteiso-C17) | cytosol | 2.3.1.51 | WP_000277795.1 or IEA_RS16580 or IEA_RS23680 or WP_000616571.1 | -
anteisoheptadecanoyl-phosphatidate cytidylyltransferase | CTP + proton + 1,2-dianteisoheptadecanoyl-sn-glycerol 3-phosphate (14-methyl-hexadecanoyl, anteiso-C17) => CDP-1,2-dianteisoheptadecanoylglycerol (14-methyl-hexadecanoyl, anteiso-C17) + Diphosphate | cytosol | 2.7.7.41 | WP_000813595.1 or IEA_RS08970 | -
anteisoheptadecanoyl-CDPdiacylglycerolsn-glycerol-3-phosphate 3-phosphatidyltransferase | CDP-1,2-dianteisoheptadecanoylglycerol (14-methyl-hexadecanoyl, anteiso-C17) + Glycerol 3-phosphate => CMP + proton + Phosphatidylglycerophosphate (14-methyl-hexadecanoyl, anteiso-C17) | cytosol | 2.7.8.5 | IEA_RS09165 or WP_001052980.1 | -
anteisoheptadecanoyl-Phosphatidylglycerophosphate phosphohydrolase | Water + Phosphatidylglycerophosphate (14-methyl-hexadecanoyl, anteiso-C17) => Phosphatidylglycerol (14-methyl-hexadecanoyl, anteiso-C17) + hydrogenphosphate | cytosol | 3.1.3.27 | WP_000665097.1 or (IEA_RS16255 or IEA_RS20855 or IEA_RS04265) | -
anteisoheptadecanoyl-CDPdiacylglycerol-serine O-phosphatidyltransferase | CDP-1,2-dianteisoheptadecanoylglycerol (14-methyl-hexadecanoyl, anteiso-C17) + L-serine => CMP + proton + Phosphatidylserine (14-methyl-hexadecanoyl, anteiso-C17) | cytosol | 2.7.8.8 | WP_002047420.1 or IEA_RS20190 or IEA_RS22300 or WP_000285424.1 | -
anteisoheptadecanoyl-phosphatidylserine decarboxylase | proton + Phosphatidylserine (14-methyl-hexadecanoyl, anteiso-C17) => Carbon dioxide + Phosphatidylethanolamine (14-methyl-hexadecanoyl, anteiso-C17) | cytosol | 4.1.1.65 | IEA_RS06300 or WP_001254986.1 | -
anteisoheptadecanoyl-phosphatidic acid phosphatase | Water + 1,2-dianteisoheptadecanoyl-sn-glycerol 3-phosphate (14-methyl-hexadecanoyl, anteiso-C17) => 1,2-Dianteisoheptadecanoyl-sn-glycerol + hydrogenphosphate | cytosol | 3.1.3.4 | - | -
anteisoheptadecanoyl-UDP-glucosyltransferase (monoglucosyl) | 1,2-Dianteisoheptadecanoyl-sn-glycerol + UDPglucose <=> proton + Monoglucosyl-1,2 dianteisoheptadecanoylglycerol + UDP | cytosol | - | IEA_RS24970 | -
anteisoheptadecanoyl-UDP-glucosyltransferase (diglucosyl) | Monoglucosyl-1,2 dianteisoheptadecanoylglycerol + UDPglucose <=> Diglucosyl-1,2 dianteisoheptadecanoylglycerol + proton + UDP | cytosol | - | IEA_RS24970 | -
anteisoheptadecanoyl-Diacylglycerol kinase | 1,2-Dianteisoheptadecanoyl-sn-glycerol + ATP => ADP + proton + 1,2-dianteisoheptadecanoyl-sn-glycerol 3-phosphate (14-methyl-hexadecanoyl, anteiso-C17) | cytosol | 2.7.1.107 | WP_000715513.1 or WP_000085758.1 or WP_000977668.1 or IEA_RS06480 | -
isotetradecanoyl-glycerol-3-phosphate O-acyltransferase | Glycerol 3-phosphate + proton + fa1coa,Iso-C14:0 CoA Isotetradecanoyl-CoA => 1-isotetradecanoyl-sn-glycerol 3-phosphate (12-methyl-tridecanoyl, iso-C14) + Coenzyme A | cytosol | 2.3.1.15 | (WP_000258971.1 or WP_000610842.1) or (IEA_RS08815 and IEA_RS10200) | -
isotetradecanoyl-1-acylglycerol-3-phosphate O-acyltransferase | 1-isotetradecanoyl-sn-glycerol 3-phosphate (12-methyl-tridecanoyl, iso-C14) + fa1coa,Iso-C14:0 CoA Isotetradecanoyl-CoA => Coenzyme A + proton + 1,2-diisotetradecanoyl-sn-glycerol 3-phosphate (12-methyl-tridecanoyl, iso-C14) | cytosol | 2.3.1.51 | WP_000277795.1 or IEA_RS16580 or IEA_RS23680 or WP_000616571.1 | -